# Riboflavin metabolism - Burkholderia humptydooensis MSMB43
KEGG pathway bud00740
Organism: Burkholderia humptydooensis MSMB43 (Prokaryotes > Bacteria > Betaproteobacteria > Burkholderia)
Genes are placed on KEGG's reference pathway by orthology. The organism may not use every step.
Class: Metabolism > Metabolism of cofactors and vitamins

[Riboflavin biosynthesis, plants and bacteria, GTP => riboflavin/FMN/FAD (module M00125, partly present)]
Step 1: GTP => 2,5-Diamino-6-(5-phospho-D-ribosylamino)pyrimidin-4(3H)-one. GTP + 4 H2O <=> Formate + 2,5-Diamino-6-(5-phospho-D-ribosylamino)pyrimidin-4(3H)-one + 2 Orthophosphate (R00425, EC 3.5.4.25). Catalysed by GTP cyclohydrolase II: AQ610_25025, AQ610_26250; 3,4-dihydroxy 2-butanone 4-phosphate synthase / GTP cyclohydrolase II: AQ610_04870.
Step 2: 2,5-Diamino-6-(5-phospho-D-ribosylamino)pyrimidin-4(3H)-one => 5-Amino-6-(5'-phosphoribosylamino)uracil. 2,5-Diamino-6-(5-phospho-D-ribosylamino)pyrimidin-4(3H)-one + H2O <=> 5-Amino-6-(5'-phosphoribosylamino)uracil + Ammonia (R03459, EC 3.5.4.26). Catalysed by diaminohydroxyphosphoribosylaminopyrimidine deaminase / 5-amino-6-(5-phosphoribosylamino)uracil reductase: AQ610_04880, AQ610_25005.
Step 3: 5-Amino-6-(5'-phosphoribosylamino)uracil => 5-Amino-6-(5'-phospho-D-ribitylamino)uracil. 5-Amino-6-(5'-phospho-D-ribitylamino)uracil + NADP+ <=> 5-Amino-6-(5'-phosphoribosylamino)uracil + NADPH + H+ (R03458, EC 1.1.1.193). Catalysed by diaminohydroxyphosphoribosylaminopyrimidine deaminase / 5-amino-6-(5-phosphoribosylamino)uracil reductase: AQ610_04880, AQ610_25005.
Step 4: 5-Amino-6-(5'-phospho-D-ribitylamino)uracil => 5-Amino-6-(1-D-ribitylamino)uracil. Reaction R07280. No gene is listed for this step.
Step 5: New starting compound: D-Ribulose 5-phosphate => L-3,4-Dihydroxybutan-2-one 4-phosphate. D-Ribulose 5-phosphate <=> L-3,4-Dihydroxybutan-2-one 4-phosphate + Formate (R07281, EC 4.1.99.12). Catalysed by 3,4-dihydroxy 2-butanone 4-phosphate synthase: AQ610_15575; 3,4-dihydroxy 2-butanone 4-phosphate synthase / GTP cyclohydrolase II: AQ610_04870.
Step 6: 5-Amino-6-(1-D-ribitylamino)uracil + L-3,4-Dihydroxybutan-2-one 4-phosphate => 6,7-Dimethyl-8-(D-ribityl)lumazine. 5-Amino-6-(1-D-ribitylamino)uracil + L-3,4-Dihydroxybutan-2-one 4-phosphate <=> 6,7-Dimethyl-8-(D-ribityl)lumazine + 2 H2O + Orthophosphate (R04457, EC 2.5.1.78). Catalysed by 6,7-dimethyl-8-ribityllumazine synthase: AQ610_04865.
Step 7: 6,7-Dimethyl-8-(D-ribityl)lumazine => Riboflavin. 2 6,7-Dimethyl-8-(D-ribityl)lumazine <=> Riboflavin + 5-Amino-6-(1-D-ribitylamino)uracil (R00066, EC 2.5.1.9). Catalysed by riboflavin synthase: AQ610_04875.
Step 8: Riboflavin => FMN. ATP + Riboflavin <=> ADP + FMN (R00549, EC 2.7.1.26). Catalysed by riboflavin kinase / FMN adenylyltransferase: AQ610_14550.
Step 9: FMN => FAD. ATP + FMN <=> Diphosphate + FAD (R00161, EC 2.7.7.2). Catalysed by riboflavin kinase / FMN adenylyltransferase: AQ610_14550.

[Further reactions]
  Reduced FMN => Dimethylbenzimidazole. Reduced FMN + Oxygen <=> Dimethylbenzimidazole + D-Erythrose 4-phosphate + H2O (R09083, EC 1.13.11.79). Catalysed by 5,6-dimethylbenzimidazole synthase: AQ610_04225.
  Dimethylallyl phosphate + Reduced FMN => Prenylated FMNH2. Dimethylallyl phosphate + Reduced FMN <=> Prenylated FMNH2 + Orthophosphate (R11225, EC 2.5.1.129). Catalysed by flavin prenyltransferase: AQ610_02260.
  FMN => Reduced FMN. Reduced FMN + NADP+ <=> FMN + NADPH + H+ (R05706, EC 1.5.1.38). Catalysed by FMN reductase: AQ610_23630.
  Dimethylallyl diphosphate => Dimethylallyl phosphate. Dimethylallyl diphosphate + H2O <=> Dimethylallyl phosphate + Orthophosphate (R12896, EC 3.6.1.-). Catalysed by ADP-ribose diphosphatase: AQ610_13030.
  Prenol => Dimethylallyl phosphate. Prenol + ATP <=> Dimethylallyl phosphate + ADP (R12897, EC 2.7.1.-). Catalysed by hydroxyethylthiazole kinase: AQ610_24955.
